Model Exported from COBRA Toolbox (emilpaulitz/PCM): Selenocompound metabolism
Organism: an organism or community that the file does not name
23 reactions and 10 genes.

1. hydrogen selenide:NADP+ oxidoreductase, EC 1.8.1.9
   3 NADPH + 5 H+, proton + Selenite + 7.59306 prot_G00598 → 3 H2O, water + 3 NADP+ + Hydrogen selenide  (chloroplast)
   Genes: ATShahdara_2G39710

2. Hydrogen-sulfide:ferredoxin oxidoreductase, EC 1.8.7.1
   3 H2O, water + 6 Oxidized ferredoxin + Hydrogen selenide + 1.84182 prot_G01480 → 8 H+, proton + 6 Reduced ferredoxin + Selenite  (chloroplast)
   Genes: ATShahdara_5G13380

3. L-selenocysteine selenide-lyase (L-alanine-forming), EC 4.4.1.16
   NADH + H+, proton + L-Selenocysteine + 0.2543 prot_G00378 → L-Alanine + Hydrogen selenide + NAD+  (chloroplast)
   Genes: ATShahdara_1G17230

4. L-selenocysteine selenide-lyase (L-alanine-forming) (reversible), EC 4.4.1.16
   L-Alanine + Hydrogen selenide + NAD+ + 0.2543 prot_G00378 → NADH + H+, proton + L-Selenocysteine  (chloroplast)
   Genes: ATShahdara_1G17230

5. Hydrogen-sulfide:ferredoxin oxidoreductase (reversible), EC 1.8.7.1
   8 H+, proton + 6 Reduced ferredoxin + Selenite + 4.59193 prot_G01480 → 3 H2O, water + 6 Oxidized ferredoxin + Hydrogen selenide  (chloroplast)
   Genes: ATShahdara_5G13380

6. selenocystathionine L-homocysteine-lyase (deaminating), EC 4.4.1.13
   H2O, water + L-Selenocystathionine + 0.101879 prot_P53780 → Pyruvate + Selenohomocysteine + Ammonia  (chloroplast)
   Genes: At3g57050

7. Transport of Selenohomocysteine
   Selenohomocysteine [chloroplast] → Selenohomocysteine [cytosol]

8. Se-methyl-L-selenocysteine methaneselenol-lyase (deaminating; pyruvate-forming), EC 4.4.1.1, 4.4.1.13
   H2O, water + Se-Methyl-L-selenocysteine + 1.16736 prot_P53780 → Pyruvate + Methaneselenol + Ammonia  (chloroplast)
   Genes: At3g57050

9. S-adenosyl-L-methionine:methaneselenol Se-methyltransferase, EC 2.1.1.-
   Methaneselenol + S-Adenosylmethionine + 0.447731 prot_standard → H+, proton + Dimethyl selenide + Adenosylhomocysteine  (chloroplast)

10. ATP:selenate adenylyltransferase, EC 2.7.7.4
   Adenosine 5-triphosphate + H+, proton + Selenate + 0.413873 prot_Q43870 → Diphosphate, Pyrophosphate + Adenylyl selenate  (chloroplast)
   Genes: At1g19920
   Note: Imported from aragem model, gpr from Uniprot

11. ATP:selenate adenylyltransferase, EC 2.7.7.4
   Adenosine 5-triphosphate + H+, proton + Selenate + 0.39706 prot_Q9LIK9 → Diphosphate, Pyrophosphate + Adenylyl selenate  (chloroplast)
   Genes: At3g22890
   Note: Imported from aragem model, gpr from Uniprot

12. ATP:selenate adenylyltransferase, EC 2.7.7.4
   Adenosine 5-triphosphate + H+, proton + Selenate + 0.401466 prot_O23324 → Diphosphate, Pyrophosphate + Adenylyl selenate  (chloroplast)
   Genes: At4g14680
   Note: Imported from aragem model, gpr from Uniprot

13. ATP:selenate adenylyltransferase, EC 2.7.7.4
   Adenosine 5-triphosphate + H+, proton + Selenate + 0.402207 prot_Q9S7D8 → Diphosphate, Pyrophosphate + Adenylyl selenate  (chloroplast)
   Genes: At5g43780
   Note: Imported from aragem model, gpr from Uniprot

14. S-adenosyl-L-methionine:thiol S-methyltransferase (reversible), EC 2.1.1.9
   H+, proton + Se-Methyl-L-selenocysteine + Adenosylhomocysteine + 0.447731 prot_standard → L-Selenocysteine + S-Adenosylmethionine  (chloroplast)

15. S-adenosyl-L-methionine:thiol S-methyltransferase, EC 2.1.1.9
   L-Selenocysteine + S-Adenosylmethionine + 0.447731 prot_standard → H+, proton + Se-Methyl-L-selenocysteine + Adenosylhomocysteine  (chloroplast)

16. S-adenosyl-L-methionine:methaneselenol Se-methyltransferase (reversible), EC 2.1.1.-
   H+, proton + Dimethyl selenide + Adenosylhomocysteine + 0.447731 prot_standard → Methaneselenol + S-Adenosylmethionine  (chloroplast)

17. plant cystathionine gamma-synthase, EC 2.5.1.48
   O-Phosphohomoserine + L-Selenocysteine + 0.137555 prot_P55217 → Orthophosphate + L-Selenocystathionine  (chloroplast)
   Genes: At3g01120

18. O3-Acetyl-L-serine acetate-lyase (adding hydrogen sulfide), EC 2.5.1.47
   O-Acetyl-L-serine + Hydrogen selenide + 0.0413889 prot_G00609 → Acetate + H+, proton + L-Selenocysteine  (chloroplast)
   Genes: ATShahdara_2G41760

19. Diffusion of selenate (analogously to SO4)
   Selenate [cytosol] → Selenate [chloroplast]

20. Diffusion of selenate (analogously to SO4) (reversible)
   Selenate [chloroplast] → Selenate [cytosol]

Boundary reactions, chloroplast, leaves the system: Dimethyl selenide.

Boundary reactions, cytosol, leaves the system: Selenohomocysteine.

Boundary reactions, cytosol, both ways: Selenate.

Genes: ATShahdara_2G39710, ATShahdara_1G17230, ATShahdara_5G13380, ATShahdara_2G41760, At1g19920, At3g22890, At4g14680, At5g43780, At3g57050, At3g01120